A KEGG organism pathway
Organism: Bradyrhizobium sp. BWA-3-5 (Prokaryotes > Bacteria > Alphaproteobacteria > Bradyrhizobium)
Projected from a reference pathway through KEGG orthologs, so not all of it need apply to this organism.
Only part of this genome's gene assignments is listed here.

[Reaction sequence 1 (genes listed for only part of it)]
(1) 5-Phospho-alpha-D-ribose 1-diphosphate + L-Glutamine => 5-Phosphoribosylamine. 5-Phosphoribosylamine + Diphosphate + L-Glutamate <=> L-Glutamine + 5-Phospho-alpha-D-ribose 1-diphosphate + H2O (R01072, EC 2.4.2.14). Catalysed by amidophosphoribosyltransferase: purF (RX331_21750).
(2) 5-Phosphoribosylamine => 5'-Phosphoribosylglycinamide. Reaction R04144.
(3) 5'-Phosphoribosylglycinamide => 5'-Phosphoribosyl-N-formylglycinamide. 10-Formyltetrahydrofolate + 5'-Phosphoribosylglycinamide <=> Tetrahydrofolate + 5'-Phosphoribosyl-N-formylglycinamide (R04325, EC 2.1.2.2). Catalysed by phosphoribosylglycinamide formyltransferase 1: purN (RX331_21260).
(4) 5'-Phosphoribosyl-N-formylglycinamide => 2-(Formamido)-N1-(5'-phosphoribosyl)acetamidine. ATP + 5'-Phosphoribosyl-N-formylglycinamide + L-Glutamine + H2O <=> ADP + Orthophosphate + 2-(Formamido)-N1-(5'-phosphoribosyl)acetamidine + L-Glutamate (R04463, EC 6.3.5.3). Catalysed by phosphoribosylformylglycinamidine synthase subunit PurS: purS (RX331_13930); phosphoribosylformylglycinamidine synthase subunit PurQ / glutaminase: purQ (RX331_13940); phosphoribosylformylglycinamidine synthase subunit PurL: purL (RX331_13975).
(5) 2-(Formamido)-N1-(5'-phosphoribosyl)acetamidine => Aminoimidazole ribotide. ATP + 2-(Formamido)-N1-(5'-phosphoribosyl)acetamidine <=> ADP + Orthophosphate + Aminoimidazole ribotide (R04208, EC 6.3.3.1). Catalysed by phosphoribosylformylglycinamidine cyclo-ligase: purM (RX331_21265).
(6) Aminoimidazole ribotide => 5-Carboxyamino-1-(5-phospho-D-ribosyl)imidazole. ATP + Aminoimidazole ribotide + HCO3- <=> ADP + Orthophosphate + 5-Carboxyamino-1-(5-phospho-D-ribosyl)imidazole (R07404, EC 6.3.4.18). Catalysed by 5-(carboxyamino)imidazole ribonucleotide synthase: RX331_34280.
(7) 5-Carboxyamino-1-(5-phospho-D-ribosyl)imidazole <=> 1-(5-Phospho-D-ribosyl)-5-amino-4-imidazolecarboxylate. Reaction R07405.
(8) 1-(5-Phospho-D-ribosyl)-5-amino-4-imidazolecarboxylate <=> 1-(5'-Phosphoribosyl)-5-amino-4-(N-succinocarboxamide)-imidazole. ATP + 1-(5-Phospho-D-ribosyl)-5-amino-4-imidazolecarboxylate + L-Aspartate <=> ADP + Orthophosphate + 1-(5'-Phosphoribosyl)-5-amino-4-(N-succinocarboxamide)-imidazole (R04591, EC 6.3.2.6). Catalysed by phosphoribosylaminoimidazole-succinocarboxamide synthase: RX331_00065, RX331_13925.
(9) 1-(5'-Phosphoribosyl)-5-amino-4-(N-succinocarboxamide)-imidazole <=> 1-(5'-Phosphoribosyl)-5-amino-4-imidazolecarboxamide. 1-(5'-Phosphoribosyl)-5-amino-4-(N-succinocarboxamide)-imidazole <=> Fumarate + 1-(5'-Phosphoribosyl)-5-amino-4-imidazolecarboxamide (R04559, EC 4.3.2.2). Catalysed by adenylosuccinate lyase: purB (RX331_14100).
(10) 1-(5'-Phosphoribosyl)-5-amino-4-imidazolecarboxamide => 1-(5'-Phosphoribosyl)-5-formamido-4-imidazolecarboxamide. 10-Formyltetrahydrofolate + 1-(5'-Phosphoribosyl)-5-amino-4-imidazolecarboxamide <=> Tetrahydrofolate + 1-(5'-Phosphoribosyl)-5-formamido-4-imidazolecarboxamide (R04560, EC 2.1.2.3). Catalysed by phosphoribosylaminoimidazolecarboxamide formyltransferase / IMP cyclohydrolase: purH (RX331_01245).
(11) 1-(5'-Phosphoribosyl)-5-formamido-4-imidazolecarboxamide <=> IMP. IMP + H2O <=> 1-(5'-Phosphoribosyl)-5-formamido-4-imidazolecarboxamide (R01127, EC 3.5.4.10). Catalysed by phosphoribosylaminoimidazolecarboxamide formyltransferase / IMP cyclohydrolase: purH.

[Reaction sequence 2 (genes listed for only part of it)]
(1) IMP => N6-(1,2-Dicarboxyethyl)-AMP. Reaction R01135.
(2) N6-(1,2-Dicarboxyethyl)-AMP => AMP. N6-(1,2-Dicarboxyethyl)-AMP <=> Fumarate + AMP (R01083, EC 4.3.2.2). Catalysed by adenylosuccinate lyase: purB.
(3) AMP <=> ADP. Reaction R00127 or R00333.
(4) ADP <=> ATP. ATP + NDP <=> ADP + Nucleoside triphosphate (R00331, EC 2.7.4.6). Catalysed by nucleoside-diphosphate kinase: ndk (RX331_21420).

[Further reactions]
- IMP => Inosine. IMP + H2O <=> Inosine + Orthophosphate (R01126, EC 3.1.3.5). Catalysed by 5'/3'-nucleotidase: surE (RX331_18335).
- AMP => Adenosine. AMP + H2O <=> Adenosine + Orthophosphate (R00183, EC 3.1.3.5). Catalysed by 5'/3'-nucleotidase: surE.
- Hypoxanthine => Xanthine. Hypoxanthine + NAD+ + H2O <=> Xanthine + NADH + H+ (R01768, EC 1.17.1.4). Catalysed by xanthine dehydrogenase YagS FAD-binding subunit: RX331_07205.
- Xanthine => Urate. Xanthine + NAD+ + H2O <=> Urate + NADH + H+ (R02103, EC 1.17.1.4). Catalysed by xanthine dehydrogenase YagS FAD-binding subunit: RX331_07205.
- Urate => 5-Hydroxyisourate. Urate + Oxygen + H2O <=> 5-Hydroxyisourate + Hydrogen peroxide (R02106, EC 1.7.3.3). Catalysed by urate oxidase: pucL (RX331_29815).
- 5-Hydroxy-2-oxo-4-ureido-2,5-dihydro-1H-imidazole-5-carboxylate => (S)-Allantoin. 5-Hydroxy-2-oxo-4-ureido-2,5-dihydro-1H-imidazole-5-carboxylate <=> (S)-Allantoin + CO2 (R06604, EC 4.1.1.97). Catalysed by 2-oxo-4-hydroxy-4-carboxy-5-ureidoimidazoline decarboxylase: uraD (RX331_29825).
- (S)-Allantoin <=> Allantoate. (S)-Allantoin + H2O <=> Allantoate (R02425, EC 3.5.2.5). Catalysed by allantoinase: puuE (RX331_29830).
- GDP <=> GTP. ATP + GDP <=> ADP + GTP (R00330, EC 2.7.4.6). Catalysed by nucleoside-diphosphate kinase: ndk.
- GMP => Guanosine. GMP + H2O <=> Guanosine + Orthophosphate (R01227, EC 3.1.3.5). Catalysed by 5'/3'-nucleotidase: surE.
- dADP <=> dATP. ATP + dADP <=> ADP + dATP (R01137, EC 2.7.4.6). Catalysed by nucleoside-diphosphate kinase: ndk.
- dAMP <=> Deoxyadenosine. dAMP + H2O <=> Deoxyadenosine + Orthophosphate (R02088, EC 3.1.3.5). Catalysed by 5'/3'-nucleotidase: surE.
- Xanthine => Xanthosine 5'-phosphate. Xanthosine 5'-phosphate + Diphosphate <=> Xanthine + 5-Phospho-alpha-D-ribose 1-diphosphate (R02142, EC 2.4.2.22). Catalysed by xanthine phosphoribosyltransferase: gpt (RX331_14575).
- Xanthosine 5'-phosphate => Xanthosine. Xanthosine 5'-phosphate + H2O <=> Xanthosine + Orthophosphate (R02719, EC 3.1.3.5). Catalysed by 5'/3'-nucleotidase: surE.
- ATP => AMP. ATP + H2O <=> AMP + Diphosphate (R00087, EC 3.6.1.9). Catalysed by nucleoside triphosphate diphosphatase: mazG (RX331_19335).
- ATP => 3',5'-Cyclic AMP. ATP <=> 3',5'-Cyclic AMP + Diphosphate (R00089, EC 4.6.1.1). Catalysed by adenylate cyclase: RX331_08310.
- Guanine => GMP. GMP + Diphosphate <=> Guanine + 5-Phospho-alpha-D-ribose 1-diphosphate (R01229, EC 2.4.2.22). Catalysed by xanthine phosphoribosyltransferase: gpt.
- dGDP <=> dGTP. ATP + dGDP <=> ADP + dGTP (R01857, EC 2.7.4.6). Catalysed by nucleoside-diphosphate kinase: ndk.
- dGTP => dGMP. dGTP + H2O <=> dGMP + Diphosphate (R01855, EC 3.6.1.-). Catalysed by XTP/dITP diphosphohydrolase: rdgB (RX331_00795).
- dGMP <=> Deoxyguanosine. dGMP + H2O <=> Deoxyguanosine + Orthophosphate (R01968, EC 3.1.3.5). Catalysed by 5'/3'-nucleotidase: surE.
- N6-Succino-2-amino-2'-deoxyadenylate => dZMP. N6-Succino-2-amino-2'-deoxyadenylate <=> dZMP + Fumarate (R12851, EC 4.3.2.2). Catalysed by adenylosuccinate lyase: purB.
- dZDP => dZTP. dZDP + ATP <=> dZTP + ADP (R12853, EC 2.7.4.6). Catalysed by nucleoside-diphosphate kinase: ndk.
- GTP => GMP. GTP + H2O <=> GMP + Diphosphate (R00426, EC 3.6.1.9). Catalysed by nucleoside triphosphate diphosphatase: mazG.
- GTP => 3',5'-Cyclic GMP. GTP <=> 3',5'-Cyclic GMP + Diphosphate (R00434, EC 4.6.1.1). Catalysed by adenylate cyclase: RX331_08310.
- IDP <=> ITP. ATP + IDP <=> ADP + ITP (R00722, EC 2.7.4.6). Catalysed by nucleoside-diphosphate kinase: ndk.
- ITP => IMP. ITP + H2O <=> IMP + Diphosphate (R00720, EC 3.6.1.66). Catalysed by XTP/dITP diphosphohydrolase: rdgB; nucleoside triphosphate diphosphatase: mazG.
- alpha-D-Ribose 1-phosphate <=> D-Ribose 5-phosphate (R01057, EC 5.4.2.2). Catalysed by phosphoglucomutase: pgm (RX331_33610).
- XTP => Xanthosine 5'-phosphate. XTP + H2O <=> Xanthosine 5'-phosphate + Diphosphate (R02720, EC 3.6.1.66). Catalysed by XTP/dITP diphosphohydrolase: rdgB.
- dIDP <=> dITP. ATP + dIDP <=> ADP + dITP (R03530, EC 2.7.4.6). Catalysed by nucleoside-diphosphate kinase: ndk.
- dITP => 2'-Deoxyinosine 5'-phosphate. dITP + H2O <=> 2'-Deoxyinosine 5'-phosphate + Diphosphate (R03531, EC 3.6.1.66). Catalysed by XTP/dITP diphosphohydrolase: rdgB.
- 3'-AMP => Adenosine. 3'-AMP + H2O <=> Adenosine + Orthophosphate (R01562, EC 3.1.3.6). Catalysed by 5'/3'-nucleotidase: surE.
- Guanosine 3'-phosphate => Guanosine. Guanosine 3'-phosphate + H2O <=> Guanosine + Orthophosphate (R02148, EC 3.1.3.6). Catalysed by 5'/3'-nucleotidase: surE.
- Sulfate => Adenylyl sulfate. ATP + Sulfate <=> Diphosphate + Adenylyl sulfate (R00529, EC 2.7.7.4). Catalysed by bifunctional enzyme CysN/CysC: cysN (RX331_26430), cysN (RX331_27170), cysC (RX331_34965), cysN (RX331_38350); sulfate adenylyltransferase subunit 2: cysD (RX331_34960).
- Adenylyl sulfate => 3'-Phosphoadenylyl sulfate. ATP + Adenylyl sulfate <=> ADP + 3'-Phosphoadenylyl sulfate (R00509, EC 2.7.1.25). Catalysed by bifunctional enzyme CysN/CysC: cysN, cysC.

This pathway is Purine metabolism - Bradyrhizobium sp. BWA-3-5.
KEGG pathway brab00230
Class: Metabolism > Nucleotide metabolism

[Modules complete in this genome]
- De novo purine biosynthesis, PRPP + glutamine => IMP (M00048)
- Adenine ribonucleotide biosynthesis, IMP => ADP,ATP (M00049)
